Cardiolipin Biosynthesis CL(14:0/22:5(4Z,7Z,10Z,13Z,16Z)/20:2(11Z,14Z)/14:0) (SMP0202542)

Organism: Homo sapiens
Category: Metabolic

Summary:
Cardiolipin (CL) is an important component of the inner mitochondrial membrane where it constitutes about 20% of the total lipid composition. It is essential for the optimal function of numerous enzymes that are involved in mitochondrial energy metabolism (Wikipedia). Cardiolipin biosynthesis occurs mainly in the mitochondria, but there also exists an alternative synthesis route for CDP-diacylglycerol that takes place in the endoplasmic reticulum. This second route may supplement this pathway. All membrane-localized enzymes are coloured dark green in the image. First, dihydroxyacetone phosphate (or glycerone phosphate) from glycolysis is used by the cytosolic enzyme glycerol-3-phosphate dehydrogenase [NAD(+)] to synthesize sn-glycerol 3-phosphate. Second, the mitochondrial outer membrane enzyme glycerol-3-phosphate acyltransferase esterifies an acyl-group to the sn-1 position of sn-glycerol 3-phosphate to form 1-acyl-sn-glycerol 3-phosphate (lysophosphatidic acid or LPA). Third, the enzyme 1-acyl-sn-glycerol-3-phosphate acyltransferase converts LPA into phosphatidic acid (PA or 1,2-diacyl-sn-glycerol 3-phosphate) by esterifying an acyl-group to the sn-2 position of the glycerol backbone. PA is then transferred to the inner mitochondrial membrane to continue cardiolipin synthesis. Fourth, magnesium-dependent phosphatidate cytidylyltransferase catalyzes the conversion of PA into CDP-diacylglycerol. Fifth, CDP-diacylglycerol--glycerol-3-phosphate 3-phosphatidyltransferase synthesizes phosphatidylglycerophosphate (PGP). Sixth, phosphatidylglycerophosphatase and protein-tyrosine phosphatase dephosphorylates PGP to form phosphatidylglycerol (PG). Last, cardiolipin synthase catalyzes the synthesis of cardiolipin by transferring a phosphatidyl group from a second CDP-diacylglycerol to PG. It requires a divalent metal cation cofactor.

Reactions among these elements:
1. Dihydroxyacetone phosphate + NADH => Glycerol 3-phosphate + NAD; catalyst: Glycerol-3-phosphate dehydrogenase [NAD(+)], cytoplasmic (GPD1)
2. Tetradecanoyl-CoA  + Glycerol 3-phosphate => Coenzyme A + LysoPA(14:0/0:0); catalyst: Glycerol-3-phosphate acyltransferase (GPAM), glycerol-3-phosphate acyltransferase
3. LysoPA(14:0/0:0) + Osbondoyl-CoA => Coenzyme A + PA(14:0/22:5(4Z,7Z,10Z,13Z,16Z)); catalyst: 1-Acyl-sn-glycerol-3-phosphate acyltransferase epsilon

Proteins:
Glycerol-3-phosphate dehydrogenase [NAD(+)], cytoplasmic (GPD1, P21695); 1-Acyl-sn-glycerol-3-phosphate acyltransferase epsilon (AGPAT5, Q9NUQ2); Phosphatidate cytidylyltransferase 2 (CDS2, O95674); CDP-diacylglycerol--glycerol-3-phosphate 3-phosphatidyltransferase, mitochondrial (PGS1, Q32NB8); Phosphatidylglycerophosphatase and protein-tyrosine phosphatase 1 (PTPMT1, Q8WUK0); Cardiolipin synthase (CRLS1, Q9UJA2); Glycerol-3-phosphate acyltransferase

Genes in the diagram:
GPAM

Metabolites:
Coenzyme A; Cytidine monophosphate; Cytidine triphosphate; Dihydroxyacetone phosphate; Glycerol 3-phosphate; Hydrogen Ion; LysoPA(14:0/0:0); NAD; NADH; Osbondoyl-CoA; PA(14:0/22:5(4Z,7Z,10Z,13Z,16Z)); PG(16:0/16:0); Phosphate; Pyrophosphate; Tetradecanoyl-CoA ; Water

References:
PMID 16678169, PMID 21173190, PMID 22409430, PMID 16460752, PMID 24549054, PMID 7772607, PMID 14702039, PMID 17974005